Tryptophan metabolism in Desulfovibrio fairfieldensis (metagenomic species pangenome msp_0295)
Subsystem of Gut microbiome atlas model msp_0295, a genome-scale metabolic model of Desulfovibrio fairfieldensis (metagenomic species pangenome msp_0295). It holds 9 reactions.
The model file names no subsystems; reactions are grouped by the subsystem or pathway that their identifiers have in BiGG, VMH, KEGG or MetaCyc, so a group may be only a fragment of its pathway.

- O2 + L-Tryptophan => H2O + CO2 + Indole-3-acetamide in the cytosol. L-Tryptophan:oxygen 2-oxidoreductase(decarboxylating) (EC 1.13.12.3), no gene assigned.
- H2O + Indole-3-acetamide => NH3 + Indoleacetate in the cytosol. Indole-3-acetamide amidohydrolase (EC 3.5.1.4), no gene assigned.
- H2O + O2 + Tryptamine => NH3 + H2O2 + Indoleacetaldehyde in the cytosol. Tryptamine:oxygen oxidoreductase(deaminating)(flavin-containing) (EC 1.4.3.4, 1.4.3.6, 1.4.3.22), no gene assigned.
- H2O + O2 + Serotonin => NH3 + H2O2 + 5-Hydroxyindoleacetaldehyde in the cytosol. 5-Hydroxytryptamine:oxygen (EC 1.4.3.4), no gene assigned.
- S-Adenosyl-L-methionine + N-Acetylserotonin => S-Adenosyl-homocysteine + H+ + Melatonin in the cytosol. S-Adenosyl-L-homocysteine:N-acetylserotonin O-methyltransferase (EC 2.1.1.4), no gene assigned.
- S-Adenosyl-L-methionine + 5-Hydroxyindoleacetate => S-Adenosyl-homocysteine + H+ + 5-Methoxyindoleacetate in the cytosol. S-Adenosyl-L-methionine:N-acetylserotonin O-methyltransferase (EC 2.1.1.4), no gene assigned.
- O2 + 3-Hydroxykynurenamine => NH3 + H2O2 + Quinoline-4,8-diol in the cytosol. 3-Hydroxykynurenamine:oxygen (EC 1.4.3.4), no gene assigned.
- O2 + 5-Hydroxykynurenamine => NH3 + H2O2 + Quinoline-4,6-diol in the cytosol. 5-Hydroxykynurenamine:oxygen (EC 1.4.3.4), no gene assigned.
- 4 O2 + 2 3-Hydroxyanthranilate => 2 H2O2 + 2 O2- + Cinnavalininate in the cytosol. Hydorogen-peroxide:hydrogen-peroxide oxidoreductase (EC 1.11.1.6), no gene assigned.